Exchange/demand reaction in Pseudomonas fluorescens SS101
Subsystem of AGORA2 Pseudomonas fluorescens SS101, a genome-scale metabolic model of Pseudomonas fluorescens SS101, version 2.01. It holds 178 reactions and 107 genes.
Reactions are grouped by the subsystem they have in other AGORA2 strains.

1. Demand for ATP, Cytosolic (DM_atp_c_)
   ATP + H2O -> ADP + H+ + phosphate  (cytoplasm)
   MetaNetX MNXR892

2. DNA replication (dreplication)
   -> DNA replication  (cytoplasm)
   Genes: PFLSS101_RS26330 and PFLSS101_RS20055 and PFLSS101_RS07535 and unknown gene and PFLSS101_RS06040 and unknown gene and PFLSS101_RS02655 and PFLSS101_RS23830 and PFLSS101_RS24280 and PFLSS101_RS18380 and PFLSS101_RS00285 and PFLSS101_RS26320 and PFLSS101_RS19745 and PFLSS101_RS07635 and PFLSS101_RS26335 and PFLSS101_RS18730 and PFLSS101_RS07545 and PFLSS101_RS23840 and PFLSS101_RS03570 and PFLSS101_RS06035 and unknown gene and PFLSS101_RS03140 and unknown gene

3. Protein biosynthesis (pbiosynthesis)
   -> Protein biosynthesis  (cytoplasm)
   Genes: PFLSS101_RS20045 and PFLSS101_RS03095 and PFLSS101_RS09725 and PFLSS101_RS02965 and PFLSS101_RS23675 and PFLSS101_RS03060 and PFLSS101_RS02950 and PFLSS101_RS03045 and PFLSS101_RS09730 and unknown gene and PFLSS101_RS22010 and PFLSS101_RS20625 and (PFLSS101_RS06435 or PFLSS101_RS22015) and PFLSS101_RS03040 and PFLSS101_RS00875 and PFLSS101_RS03070 and PFLSS101_RS22105 and PFLSS101_RS23670 and PFLSS101_RS26260 and PFLSS101_RS03025 and PFLSS101_RS10790 and PFLSS101_RS22020 and PFLSS101_RS09705 and PFLSS101_RS03105 and PFLSS101_RS09715 and PFLSS101_RS06590 and PFLSS101_RS22130 and PFLSS101_RS04690 and PFLSS101_RS05780 and PFLSS101_RS03035 and (PFLSS101_RS20860 or PFLSS101_RS24275) and PFLSS101_RS03020 and PFLSS101_RS20335 and PFLSS101_RS19790 and PFLSS101_RS24285 and PFLSS101_RS09720 and PFLSS101_RS03100 and PFLSS101_RS22100 and PFLSS101_RS02940 and PFLSS101_RS00870 and PFLSS101_RS28655 and PFLSS101_RS03115 and PFLSS101_RS03030 and PFLSS101_RS02860 and PFLSS101_RS09390 and PFLSS101_RS02995 and PFLSS101_RS03005 and PFLSS101_RS03000 and PFLSS101_RS05315 and PFLSS101_RS03085 and PFLSS101_RS28515 and PFLSS101_RS03065 and PFLSS101_RS03055 and PFLSS101_RS11105 and PFLSS101_RS28525 and PFLSS101_RS04280 and PFLSS101_RS05300 and PFLSS101_RS02970 and PFLSS101_RS03075 and PFLSS101_RS02945 and PFLSS101_RS02990 and PFLSS101_RS03080 and PFLSS101_RS26295 and PFLSS101_RS22500 and PFLSS101_RS02985 and PFLSS101_RS20130 and PFLSS101_RS05080 and PFLSS101_RS03015 and PFLSS101_RS03580 and unknown gene and PFLSS101_RS04685 and PFLSS101_RS03050 and PFLSS101_RS22515 and PFLSS101_RS03010 and (PFLSS101_RS21080 or PFLSS101_RS12060) and PFLSS101_RS23660 and PFLSS101_RS26290

4. RNA transcription (rtranscription)
   -> RNA transcription  (cytoplasm)
   Genes: PFLSS101_RS21040 and unknown gene and PFLSS101_RS02955 and PFLSS101_RS02680 and PFLSS101_RS03110 and PFLSS101_RS02650 and PFLSS101_RS02960 and PFLSS101_RS28650 and PFLSS101_RS05310 and unknown gene and PFLSS101_RS08885 and unknown gene and PFLSS101_RS04260

Boundary reactions, cytoplasm, leaves the system: 4-Hydroxy-benzyl alcohol; 5-deoxyribose; 5-Methylthio-D-ribose; S-Adenosyl-4-methylthio-2-oxobutanoate; Sodium; Biotin; 5-Deoxyadenosine; Ubiquinol-8; [ThiS protein].

Boundary reactions, extracellular, both ways: 1,5-Diaminopentane; 2-Hydroxyphenylacetate; (3,4-dihydroxyphenyl)acetate; 4-Aminobutanoate; 5-Fluorouracil; Malonate; L-cysteate(1-); Acetate; Acetoacetate; N-acetyl-D-glucosamine; Adenine; Adenosylcobalamin; 2-Oxoglutarate; L-alanine; L-alanyl-L-aspartate; L-alanyl-L-glutamine; L-alanyl-L-glutamate; L-alanylglycine; L-alanyl-L-histidine; L-alanyl-L-leucine; L-alanyl-L-threonine; L-arabinose; Arbutin; L-arginine; L-asparagine; arsenite; arsenate; L-aspartate; (R)-3-hydroxybutyrate; Biotin; Butyrate; butanesulfonate; benzoate; Benzamide; calcium(2+); Cob(I)alamin; Cob(II)alamin; Cadmium; L-cysteinylglycine; Choline; Citrate; Chloride; Carbon dioxide; Co2+; cytosine; Cu2+; Cyanate; 5,6-Dihydro-5-fluorouracil; 2-deoxy-D-ribose; Ethanolamine; ethanesulfonate; 5-Fluorocytosine; Fe2+; Fe3+; D-Fructose; Fumarate; D-Galactose; D-Galactarate; D-Galactonate; galactitol; D-Galacturonate; D-Glucosamine; glycolaldehyde; D-glucose; D-gluconate; D-glucarate(2-); D-glucuronate; L-glutamine; L-glutamate; Glycine; Glycyl-L-asparagine; Glycyl-L-aspartate; glycine betaine; Glycerol; Glycerol 3-phosphate; Gly-Cys; Glycyl-L-glutamine; Glycyl-L-glutamate; Glycylleucine; Glycyl-L-methionine; Glycylphenylalanine; Glycylproline; Glycyl-L-tyrosine; proton; Water; Hexadecanoate (n-C16:0); hexanesulfonate; Hg2+; L-histidine; Hypoxanthine; L-isoleucine; Indole; Isethionic acid; potassium; D-lactate; L-lactate; L-leucine; L-lysine; L-malate; Maltose; Maltohexaose; maltotriose; D-Mannose; methanol; D-Methionine; L-methionine; L-methionyl-L-alanine; L-methionine-R-sulfoxide; L-Methionine Sulfoxide; magnesium; Mn2+; D-Mannitol; 3-(n-Morpholino)Propanesulfonic Acid; Menaquinone 8; methanesulfonate; Sodium; Nicotinate; Ammonium; NMN; Nitrite; Nitrate; O2; octadecanoate (n-C18:0); Ornithine; oxalate(2-); Lead; L-phenylalanine; Protoheme; hydrogenphosphate; Pimelate; (R)-Pantothenate; Propionate; Diphosphate; L-proline; Putrescine; Pyruvate; Ubiquinone-8; D-ribose; Riboflavin; Salicin; D-glucitol; L-serine; Siroheme; sulfate; Spermidine; Succinate; Sucrose; sulfoacetate; Taurine; Thiamin.

Boundary reactions, extracellular, both ways: Trehalose; L-tryptophan; thiosulfate(2-); tetradecanoate (n-C14:0); L-tyrosine; uracil; Urea; L-valine; Xanthine; aldehydo-D-xylose; Zinc.

Boundary reactions, cytoplasm, both ways: Produced biomass; Peptidoglycan polymer (n-1 subunits); Sulfur; Thiocarboxy-[ThiS protein].